Cardiolipin Biosynthesis CL(10:0/a-15:0/18:2(9Z,11Z)/i-21:0) (SMP0179665)

Organism: Homo sapiens
Category: Metabolic

Reactions among these elements:
1. Dihydroxyacetone phosphate + NADH => Glycerol 3-phosphate + NAD; catalysed by Glycerol-3-phosphate dehydrogenase [NAD(+)], cytoplasmic (GPD1)
2. Decanoyl-CoA + Glycerol 3-phosphate => Coenzyme A + LysoPA(10:0/0:0); catalysed by Glycerol-3-phosphate acyltransferase (GPAM), glycerol-3-phosphate acyltransferase
3. LysoPA(10:0/0:0) + Anteisopentadecanoyl-CoA => Coenzyme A + PA(10:0/a-15:0); catalysed by 1-Acyl-sn-glycerol-3-phosphate acyltransferase epsilon

Proteins:
Glycerol-3-phosphate dehydrogenase [NAD(+)], cytoplasmic (GPD1, P21695); 1-Acyl-sn-glycerol-3-phosphate acyltransferase epsilon (AGPAT5, Q9NUQ2); Phosphatidate cytidylyltransferase 2 (CDS2, O95674); CDP-diacylglycerol--glycerol-3-phosphate 3-phosphatidyltransferase, mitochondrial (PGS1, Q32NB8); Phosphatidylglycerophosphatase and protein-tyrosine phosphatase 1 (PTPMT1, Q8WUK0); Cardiolipin synthase (CRLS1, Q9UJA2); Glycerol-3-phosphate acyltransferase

Genes in the diagram:
GPAM

Metabolites:
Anteisopentadecanoyl-CoA; CDP-DG(18:2(9Z,11Z)/i-21:0); Coenzyme A; Cytidine monophosphate; Cytidine triphosphate; Decanoyl-CoA; Dihydroxyacetone phosphate; Glycerol 3-phosphate; Hydrogen Ion; LysoPA(10:0/0:0); NAD; NADH; PA(10:0/a-15:0); PG(16:0/16:0); Phosphate; Pyrophosphate; Water

Summary:
Cardiolipin (CL) is an important component of the inner mitochondrial membrane where it constitutes about 20% of the total lipid composition. It is essential for the optimal function of numerous enzymes that are involved in mitochondrial energy metabolism (Wikipedia). Cardiolipin biosynthesis occurs mainly in the mitochondria, but there also exists an alternative synthesis route for CDP-diacylglycerol that takes place in the endoplasmic reticulum. This second route may supplement this pathway. All membrane-localized enzymes are coloured dark green in the image. First, dihydroxyacetone phosphate (or glycerone phosphate) from glycolysis is used by the cytosolic enzyme glycerol-3-phosphate dehydrogenase [NAD(+)] to synthesize sn-glycerol 3-phosphate. Second, the mitochondrial outer membrane enzyme glycerol-3-phosphate acyltransferase esterifies an acyl-group to the sn-1 position of sn-glycerol 3-phosphate to form 1-acyl-sn-glycerol 3-phosphate (lysophosphatidic acid or LPA). Third, the enzyme 1-acyl-sn-glycerol-3-phosphate acyltransferase converts LPA into phosphatidic acid (PA or 1,2-diacyl-sn-glycerol 3-phosphate) by esterifying an acyl-group to the sn-2 position of the glycerol backbone. PA is then transferred to the inner mitochondrial membrane to continue cardiolipin synthesis. Fourth, magnesium-dependent phosphatidate cytidylyltransferase catalyzes the conversion of PA into CDP-diacylglycerol. Fifth, CDP-diacylglycerol--glycerol-3-phosphate 3-phosphatidyltransferase synthesizes phosphatidylglycerophosphate (PGP). Sixth, phosphatidylglycerophosphatase and protein-tyrosine phosphatase dephosphorylates PGP to form phosphatidylglycerol (PG). Last, cardiolipin synthase catalyzes the synthesis of cardiolipin by transferring a phosphatidyl group from a second CDP-diacylglycerol to PG. It requires a divalent metal cation cofactor.

References:
PMID 16678169, PMID 21173190, PMID 22409430, PMID 16460752, PMID 24549054, PMID 7772607, PMID 14702039, PMID 17974005